One subsystem of model_aferrooxidans_v4_clone (jcapels/boimmg), a genome-scale metabolic model of an organism or community that the file does not name: 12 reactions.

1. Dopaquinone <=> 2-Carboxy-2,3-dihydro-5,6-dihydroxyindole
   Dopaquinone <-> 2-Carboxy-2,3-dihydro-5,6-dihydroxyindole  (inside)

2. 2-Carboxy-2,3-dihydro-5,6-dihydroxyindole + Betalamic acid <=> Betanidin + H2O
   2-Carboxy-2,3-dihydro-5,6-dihydroxyindole + Betalamic acid <-> H2O + Betanidin  (inside)

3. Dopaxanthin quinone <=> Betanidin
   Dopaxanthin quinone <-> Betanidin  (inside)

4. 4,5-seco-Dopa <=> Betalamic acid + H2O
   4,5-seco-Dopa <-> H2O + Betalamic acid  (inside)

5. 3,4-Dihydroxy-L-phenylalanine + Betalamic acid <=> Dopaxanthin + H2O
   Betalamic acid + 3,4-Dihydroxy-L-phenylalanine <-> H2O + Dopaxanthin  (inside)

6. Dopamine + Betalamic acid <=> Miraxanthin-V + H2O
   Dopamine + Betalamic acid <-> H2O + Miraxanthin-V  (inside)

7. 2-Descarboxy-cyclo-dopa + Betalamic acid <=> 2-Descarboxy-betanidin + H2O
   Betalamic acid + 2-Descarboxy-cyclo-dopa <-> H2O + 2-Descarboxy-betanidin  (inside)

8. cyclo-Dopa-glucuronylglucoside + Betalamic acid <=> Amaranthin + H2O
   cyclo-Dopa-glucuronylglucoside + Betalamic acid <-> H2O + Amaranthin  (inside)

9. L-Tyrosine + Betalamic acid <=> Portulacaxanthin II + H2O
   L-Tyrosine + Betalamic acid <-> H2O + Portulacaxanthin II  (inside)

10. cyclo-Dopa 5-O-glucoside + Betalamic acid <=> Betanin + H2O
   cyclo-Dopa 5-O-glucoside + Betalamic acid <-> H2O + Betanin  (inside)

11. 3-Methoxytyramine + Betalamic acid <=> 3-Methoxytyramine-betaxanthin + H2O
   3-Methoxytyramine + Betalamic acid <-> H2O + 3-Methoxytyramine-betaxanthin  (inside)

12. Dopamine quinone <=> 2-Descarboxy-cyclo-dopa
   Dopamine quinone <-> 2-Descarboxy-cyclo-dopa  (inside)

Subsystem: Betalain biosynthesis